One subsystem of blankName (saracardoso/Metabolic_Models), a genome-scale metabolic model of Homo sapiens: 38 reactions and 12 genes.

- FAD + heneicosanoyl-CoA => (2E)-heneicosenoyl-CoA + FADH2 in the mitochondria. MAR03170 (EC 1.3.8.7, 1.3.8.8, 1.3.8.9, 1.3.99.-), encoded by ACADVL or ACADL or ACADM or ACAD9.
- (2E)-heneicosenoyl-CoA + H2O => 3-hydroxyheneicosanoyl-CoA in the mitochondria. MAR03171 (EC 4.2.1.17), encoded by HADHA and EHHADH and ECHS1.
- 3-hydroxyheneicosanoyl-CoA + NAD+ => 3-oxoheneicosanoyl-CoA + H+ + NADH in the mitochondria. MAR03172 (EC 1.1.1.35, 1.1.1.211), encoded by HSD17B10 and HADHA and HADH.
- 3-oxoheneicosanoyl-CoA + CoA => acetyl-CoA + nonadecanoyl-CoA in the mitochondria. MAR03173 (EC 2.3.1.16, 1.1.1.211), encoded by HADHA and HADHB and ACAA2.
- FAD + nonadecanoyl-CoA => (2E)-nonadecenoyl-CoA + FADH2 in the mitochondria. MAR03174 (EC 1.3.8.7, 1.3.8.8, 1.3.8.9, 1.3.99.-), encoded by ACADVL or ACADL or ACADM or ACAD9.
- (2E)-nonadecenoyl-CoA + H2O => 3-hydroxynonadecanoyl-CoA in the mitochondria. MAR03175 (EC 4.2.1.17), encoded by HADHA and EHHADH and ECHS1.
- 3-hydroxynonadecanoyl-CoA + NAD+ => 3-oxononadecanoyl-CoA + H+ + NADH in the mitochondria. MAR03176 (EC 1.1.1.35, 1.1.1.211), encoded by HSD17B10 and HADHA and HADH.
- 3-oxononadecanoyl-CoA + CoA => acetyl-CoA + heptadecanoyl-CoA in the mitochondria. MAR03177 (EC 2.3.1.16, 1.1.1.211), encoded by HADHA and HADHB and ACAA2.
- FAD + heptadecanoyl-CoA => (2E)-heptadecenoyl-CoA + FADH2 in the mitochondria. MAR03178 (EC 1.3.8.7, 1.3.8.8, 1.3.8.9, 1.3.99.-), encoded by ACADVL or ACADL or ACADM or ACAD9.
- (2E)-heptadecenoyl-CoA + H2O => 3-hydroxyheptadecanoyl-CoA in the mitochondria. MAR03179 (EC 4.2.1.17), encoded by HADHA and EHHADH and ECHS1.
- 3-hydroxyheptadecanoyl-CoA + NAD+ => 3-oxoheptadecanoyl-CoA + H+ + NADH in the mitochondria. MAR03180 (EC 1.1.1.35, 1.1.1.211), encoded by HSD17B10 and HADHA and HADH.
- 3-oxoheptadecanoyl-CoA + CoA => acetyl-CoA + pentadecanoyl-CoA in the mitochondria. MAR03181 (EC 2.3.1.16, 1.1.1.211), encoded by HADHA and HADHB and ACAA2.
- FAD + pentadecanoyl-CoA => (2E)-pentadecenoyl-CoA + FADH2 in the mitochondria. MAR03182 (EC 1.3.8.7, 1.3.8.8, 1.3.8.9, 1.3.99.-), encoded by ACADVL or ACADL or ACADM or ACAD9.
- (2E)-pentadecenoyl-CoA + H2O => 3-hydroxypentadecanoyl-CoA in the mitochondria. MAR03183 (EC 4.2.1.17), encoded by HADHA and EHHADH and ECHS1.
- 3-hydroxypentadecanoyl-CoA + NAD+ => 3-oxopentadecanoyl-CoA + H+ + NADH in the mitochondria. MAR03184 (EC 1.1.1.35, 1.1.1.211), encoded by HSD17B10 and HADHA and HADH.
- 3-oxopentadecanoyl-CoA + CoA => acetyl-CoA + tridecanoyl-CoA in the mitochondria. MAR03185 (EC 2.3.1.16, 1.1.1.211), encoded by HADHA and HADHB and ACAA2.
- FAD + tridecanoyl-CoA => (2E)-tridecenoyl-CoA + FADH2 in the mitochondria. MAR03186 (EC 1.3.8.7, 1.3.8.8, 1.3.8.9, 1.3.99.-), encoded by ACADVL or ACADL or ACADM or ACAD9.
- (2E)-tridecenoyl-CoA + H2O => 3-hydroxytridecanoyl-CoA in the mitochondria. MAR03187 (EC 4.2.1.17), encoded by HADHA and EHHADH and ECHS1.
- 3-hydroxytridecanoyl-CoA + NAD+ => 3-oxotridecanoyl-CoA + H+ + NADH in the mitochondria. MAR03188 (EC 1.1.1.35, 1.1.1.211), encoded by HSD17B10 and HADHA and HADH.
- 3-oxotridecanoyl-CoA + CoA => acetyl-CoA + undecanoyl-CoA in the mitochondria. MAR03189 (EC 2.3.1.16, 1.1.1.211), encoded by HADHA and HADHB and ACAA2.
- FAD + undecanoyl-CoA => (2E)-undecenoyl-CoA + FADH2 in the mitochondria. MAR03190 (EC 1.3.8.7, 1.3.99.-), encoded by ACADM or ACAD9.
- (2E)-undecenoyl-CoA + H2O => 3-hydroxyundecanoyl-CoA in the mitochondria. MAR03191 (EC 4.2.1.17), encoded by HADHA and EHHADH and ECHS1.
- 3-hydroxyundecanoyl-CoA + NAD+ => 3-oxoundecanoyl-CoA + H+ + NADH in the mitochondria. MAR03192 (EC 1.1.1.35, 1.1.1.211), encoded by HSD17B10 and HADHA and HADH.
- 3-oxoundecanoyl-CoA + CoA => acetyl-CoA + nonanoyl-CoA in the mitochondria. MAR03193 (EC 2.3.1.16, 1.1.1.211), encoded by HADHA and HADHB and ACAA2.
- FAD + nonanoyl-CoA => (2E)-nonenoyl-CoA + FADH2 in the mitochondria. MAR03194 (EC 1.3.8.7, 1.3.99.-), encoded by ACADM or ACAD9.
- (2E)-nonenoyl-CoA + H2O => 3-hydroxynonanoyl-CoA in the mitochondria. MAR03195 (EC 4.2.1.17), encoded by HADHA and EHHADH and ECHS1.
- 3-hydroxynonanoyl-CoA + NAD+ => 3-oxononanoyl-CoA + H+ + NADH in the mitochondria. MAR03196 (EC 1.1.1.35, 1.1.1.211), encoded by HSD17B10 and HADHA and HADH.
- 3-oxononanoyl-CoA + CoA => acetyl-CoA + heptanoyl-CoA in the mitochondria. MAR03197 (EC 2.3.1.16, 1.1.1.211), encoded by HADHA and HADHB and ACAA2.
- FAD + heptanoyl-CoA => (2E)-heptenoyl-CoA + FADH2 in the mitochondria. MAR03198 (EC 1.3.8.7, 1.3.99.-), encoded by ACADM or ACAD9.
- (2E)-heptenoyl-CoA + H2O => 3-hydroxyheptanoyl-CoA in the mitochondria. MAR03199 (EC 4.2.1.17), encoded by HADHA and EHHADH and ECHS1.
- 3-hydroxyheptanoyl-CoA + NAD+ => 3-oxoheptanoyl-CoA + H+ + NADH in the mitochondria. MAR03200 (EC 1.1.1.35, 1.1.1.211), encoded by HSD17B10 and HADHA and HADH.
- 3-oxoheptanoyl-CoA + CoA => acetyl-CoA + pentanoyl-CoA in the mitochondria. MAR03201 (EC 2.3.1.16, 1.1.1.211), encoded by HADHA and HADHB and ACAA2.
- FAD + pentanoyl-CoA => (2E)-pentenoyl-CoA + FADH2 in the mitochondria. MAR03202 (EC 1.3.8.5), encoded by ACADSB.
- (2E)-pentenoyl-CoA + H2O => 3-hydroxypentanoyl-CoA in the mitochondria. MAR03203 (EC 4.2.1.17), encoded by HADHA and EHHADH and ECHS1.
- 3-hydroxypentanoyl-CoA + NAD+ => 3-oxopentanoyl-CoA + H+ + NADH in the mitochondria. MAR03204 (EC 1.1.1.35, 1.1.1.211), encoded by HSD17B10 and HADHA and HADH.
- 3-oxopentanoyl-CoA + CoA => acetyl-CoA + propanoyl-CoA in the mitochondria. MAR03205 (EC 2.3.1.16, 1.1.1.211), encoded by HADHA and HADHB and ACAA2.
- (10Z)-heptadecenoyl-CoA + 7 CoA + 6 FAD + 7 H2O + 7 NAD+ => 7 acetyl-CoA + 6 FADH2 + 7 H+ + 7 NADH + propanoyl-CoA in the mitochondria. MAR03396, no gene assigned. Closed in the default model.
- 9-heptadecenoyl-CoA + 7 CoA + 6 FAD + 7 H2O + 7 NAD+ => 7 acetyl-CoA + 6 FADH2 + 7 H+ + 7 NADH + propanoyl-CoA in the mitochondria. MAR03397, no gene assigned. Closed in the default model.

Genes: ACADVL, ACADL, ACADM, ACAD9, HADHA, EHHADH, ECHS1, HSD17B10, HADH, HADHB, ACAA2, ACADSB

Subsystem: Beta oxidation of odd-chain fatty acids (mitochondrial)